Brevundimonas-naejangsanensis (paromita98/RECONSTRUCTION-OF-GENOME-SCALE-METABOLIC-MODEL): N10-formyl-tetrahydrofolate biosynthesis
Organism: Brevundimonas naejangsanensis
13 reactions and 3 genes.

reaction | equation | compartment | EC | gene rule | PMID
rxn00907_c0: 5,10-methylenetetrahydrofolate:NADP+ oxidoreductase | NADP + 5-10-Methylenetetrahydrofolate <=> NADPH + 5-10-Methenyltetrahydrofolate | cytosol | 1.5.1.5 | NZ_CP032707_1_2434179_2433292 | -
rxn01211_c0: 5,10-Methenyltetrahydrofolate 5-hydrolase(decyclizing) | H2O + 5-10-Methenyltetrahydrofolate <=> H+ + 10-Formyltetrahydrofolate | cytosol | 3.5.4.9 | NZ_CP032707_1_2434179_2433292 | -
rxn01520_c0: 5,10-Methylenetetrahydrofolate:dUMP C-methyltransferase | 5-10-Methylenetetrahydrofolate + dUMP => Dihydrofolate + dTMP | cytosol | 2.1.1.45 | NZ_CP032707_1_2390934_2390155 | -
rxn11007_c0: TMDSf | 5-10-Methylenetetrahydrofolate + dUMP + FMNH2 <=> H+ + FMN + Tetrahydrofolate + dTMP | cytosol | 2.1.1.45 | NZ_CP032707_1_2390934_2390155 | -
rxn00684_c0: 5,6,7,8-Tetrahydrofolate:NAD+ oxidoreductase | NAD + Tetrahydrofolate <=> H+ + NADH + Dihydrofolate | cytosol | 1.5.1.3, 1.5.1.4 | - | -
rxn00686_c0: 5,6,7,8-Tetrahydrofolate:NADP+ oxidoreductase | NADP + Tetrahydrofolate <=> H+ + NADPH + Dihydrofolate | cytosol | 1.5.1.3, 1.5.1.4 | - | -
rxn01601_c0: Dihydrofolate:NAD+ oxidoreductase | NAD + Dihydrofolate <=> H+ + NADH + Folate | cytosol | 1.5.1.3, 1.5.1.4 | - | -
rxn01602_c0: Dihydrofolate:NADP+ oxidoreductase | H+ + NADPH + Folate => NADP + Dihydrofolate | cytosol | 1.5.1.3, 1.5.1.4 | - | -
rxn12649_c0: 5,6,7,8-tetrahydrofolate:NADP+ oxidoreductase | 2 H+ + 2 NADPH + Folate => 2 NADP + Tetrahydrofolate | cytosol | 1.5.1.3, 1.5.1.4 | - | -
rxn00692_c0: 5,10-Methylenetetrahydrofolate:glycine hydroxymethyltransferase | H2O + Glycine + 5-10-Methylenetetrahydrofolate <=> L-Serine + Tetrahydrofolate | cytosol | 2.1.2.1 | NZ_CP032707_1_2804853_2803588 | -
rxn15964_c0: 5,10-methylenetetrahydromethanopterin:glycine hydroxymethyltransferase | L-Serine + H4MPT => H2O + Glycine + 5,10-Methylenetetrahydromethanopterin | cytosol | 2.1.2.1 | NZ_CP032707_1_2804853_2803588 | -
rxn14120_c0: 5,6,7,8-Tetrahydrofolate:NAD+ oxidoreductase | 2 H+ + 2 NADH + Folate => 2 NAD + Tetrahydrofolate | cytosol | 1.5.1.3, 1.5.1.4 | - | -
rxn16206_c0: 5-methyltetrahydropteroyltri-L-glutamate:L-selenohomocysteine Se-methyltransferase | 5-Methyltetrahydropteroyltri-L-glutamate + Selenohomocysteine <=> Tetrahydropteroyltri-L-glutamate + Selenomethionine | cytosol | 2.1.1.14 | - | -

Genes: NZ_CP032707_1_2804853_2803588, NZ_CP032707_1_2434179_2433292, NZ_CP032707_1_2390934_2390155